blankName (saracardoso/Metabolic_Models): Cholesterol biosynthesis 2
Organism: Homo sapiens
4 reactions and 3 genes.

- 5alpha-cholesta-7,24-dien-3beta-ol + H+ + NADPH -> lathosterol + NADP+ in the cytosol. MAR01533 (EC 1.3.1.72), encoded by DHCR24. PMID 7946524.
- H+ + lathosterol + NADH + O2 -> 2 H2O + NAD+ + provitamin D3 in the cytosol. MAR01557 (EC 1.14.21.6), encoded by SC5D. PMID 11731337, 7946524.
- H+ + NADPH + provitamin D3 -> cholesterol + NADP+ in the cytosol. MAR01565 (EC 1.3.1.21), encoded by DHCR7. PMID 15670717, 7946524, 9465114.
- H+ + lathosterol + NADPH + O2 -> 2 H2O + NADP+ + provitamin D3 in the cytosol. MAR01558 (EC 1.14.21.6), encoded by SC5D. PMID 11731337, 7946524.